A KEGG organism pathway
Organism: Mycobacterium canettii CIPT 140070010 (Prokaryotes > Bacteria > Actinomycetota > Mycobacterium)
The steps and any description are KEGG's general ones. This genome's genes are matched to them by orthology.

Reactions
trans-Cinnamate => cis-3-(3-Carboxyethenyl)-3,5-cyclohexadiene-1,2-diol. trans-Cinnamate + Oxygen + NADH + H+ <=> cis-3-(3-Carboxyethenyl)-3,5-cyclohexadiene-1,2-diol + NAD+ (R06783, EC 1.14.12.19). Catalysed by 3-phenylpropionate/trans-cinnamate dioxygenase ferredoxin reductase component: BN42_30134.
2-Hydroxy-2,4-pentadienoate => 4-Hydroxy-2-oxopentanoate. 2-Hydroxy-2,4-pentadienoate + H2O <=> 4-Hydroxy-2-oxopentanoate (R02601, EC 4.2.1.80). Catalysed by 2-keto-4-pentenoate hydratase: mhpD (BN42_90031).
4-Hydroxy-2-oxopentanoate => Acetaldehyde. Acetaldehyde + Pyruvate <=> 4-Hydroxy-2-oxopentanoate (R00750, EC 4.1.3.39). Catalysed by 4-hydroxy 2-oxovalerate aldolase: BN42_50147, BN42_90029.
Acetaldehyde <=> Acetyl-CoA. Acetaldehyde + CoA + NAD+ <=> Acetyl-CoA + NADH + H+ (R00228, EC 1.2.1.10). Catalysed by acetaldehyde dehydrogenase: BN42_90030.
5-Carboxy-2-pentenoyl-CoA => (3S)-3-Hydroxyadipyl-CoA. 5-Carboxy-2-pentenoyl-CoA + H2O <=> (3S)-3-Hydroxyadipyl-CoA (R06942, EC 4.2.1.17). Catalysed by enoyl-CoA hydratase: echA (BN42_20918), echA (BN42_40438), echA (BN42_21395), echA (BN42_41044).
(3S)-3-Hydroxyadipyl-CoA => 3-Oxoadipyl-CoA. (3S)-3-Hydroxyadipyl-CoA + NAD+ <=> 3-Oxoadipyl-CoA + NADH + H+ (R06941, EC 1.1.1.157). Catalysed by 3-hydroxybutyryl-CoA dehydrogenase: fadB (BN42_20192), fadB (BN42_21646).
Phenylpropanoate => cis-3-(Carboxy-ethyl)-3,5-cyclo-hexadiene-1,2-diol. Phenylpropanoate + Oxygen + NADH + H+ <=> cis-3-(Carboxy-ethyl)-3,5-cyclo-hexadiene-1,2-diol + NAD+ (R06782, EC 1.14.12.19). Catalysed by 3-phenylpropionate/trans-cinnamate dioxygenase ferredoxin reductase component: BN42_30134.
Phenylpyruvate <=> L-Phenylalanine. L-Phenylalanine + 2-Oxoglutarate <=> Phenylpyruvate + L-Glutamate (R00694, EC 2.6.1.9). Catalysed by histidinol-phosphate aminotransferase: cobC (BN42_40153), pat (BN42_90294), hisC (BN42_21522).
2-Phenylacetamide => Phenylacetic acid. 2-Phenylacetamide + H2O <=> Phenylacetic acid + Ammonia (R02540, EC 3.5.1.4). Catalysed by amidase: amiC (BN42_40883), amiD (BN42_50035), amiA (BN42_40296), amiB (BN42_21137), BN42_41219.
L-Phenylalanine => 2-Phenylacetamide. L-Phenylalanine + Oxygen <=> 2-Phenylacetamide + CO2 (R00698, EC 1.11.1.21). Catalysed by catalase-peroxidase: katG (BN42_30200).
Phenethylamine <=> Phenylacetaldehyde. Phenethylamine + Oxygen + H2O <=> Phenylacetaldehyde + Ammonia + Hydrogen peroxide (R02613, EC 1.4.3.4). Catalysed by monoamine oxidase: aofH (BN42_41214).

The pathway described above: Phenylalanine metabolism - Mycobacterium canettii CIPT 140070010
KEGG pathway mcx00360
Class: Metabolism > Amino acid metabolism
